De Novo Triacylglycerol Biosynthesis TG(22:0/22:6(4Z,7Z,10Z,13Z,16Z,19Z)/20:4(5Z,8Z,11Z,14Z)) (SMP0020062, PW020937)

Organism: Homo sapiens
Category: Metabolite Pathway / Metabolic

Description:
A triglyceride (TG, triacylglycerol, TAG, or triacylglyceride) is an ester derived from glycerol and three fatty acids. Triglycerides are the main constituents of body fat in humans and other animals, as well as vegetable fat. They are also present in the blood to enable the bidirectional transference of adipose fat and blood glucose from the liver, and are a major component of human skin oils. (Wikipedia) De novo biosynthesis of triglycerides is also known as the phosphatidic acid pathway, and it is mainly associated with the liver and adipose tissue. All membrane-localized enzymes are coloured dark green in the image. First, dihydroxyacetone phosphate (or glycerone phosphate) from glycolysis is used by the cytosolic enzyme glycerol-3-phosphate dehydrogenase [NAD(+)] to synthesize sn-glycerol 3-phosphate. Second, the mitochondrial outer membrane enzyme glycerol-3-phosphate acyltransferase esterifies an acyl-group to the sn-1 position of sn-glycerol 3-phosphate to form 1-acyl-sn-glycerol 3-phosphate (lysophosphatidic acid or LPA). The next three steps are localized to the endoplasmic reticulum membrane. The enzyme 1-acyl-sn-glycerol-3-phosphate acyltransferase converts LPA into phosphatidic acid (1,2-diacyl-sn-glycerol 3-phosphate) by esterifying an acyl-group to the sn-2 position of the glycerol backbone. Next, magnesium-dependent phosphatidate phosphatase catalyzes the conversion of phosphatidic acid into diacylglycerol. Last, the enzyme diacylglycerol O-acyltransferase synthesizes triacylglycerol from diacylglycerol and a fatty acyl-CoA.

Reactions and transport:
1. NADH + Dihydroxyacetone phosphate + Hydrogen Ion => NAD + Glycerol 3-phosphate; catalysed by Glycerol-3-phosphate dehydrogenase [NAD(+)], cytoplasmic (GPD1)
2. Docosanoyl-CoA + Glycerol 3-phosphate => Coenzyme A + LPA(22:0/0:0); catalysed by Glycerol-3-phosphate acyltransferase 1, mitochondrial (GPAM)
3. Docosahexaenoyl-CoA + LPA(22:0/0:0) => Coenzyme A + PA(22:0/22:6(4Z,7Z,10Z,13Z,16Z,19Z)); catalysed by 1-acyl-sn-glycerol-3-phosphate acyltransferase alpha (AGPAT1)
4. Water + PA(22:0/22:6(4Z,7Z,10Z,13Z,16Z,19Z)) => DG(22:0/22:6(4Z,7Z,10Z,13Z,16Z,19Z)/0:0) + Phosphate; catalysed by Phosphatidate phosphatase LPIN1 (LPIN1)
5. DG(22:0/22:6(4Z,7Z,10Z,13Z,16Z,19Z)/0:0) + Arachidonyl-CoA => Coenzyme A + TG(22:0/22:6(4Z,7Z,10Z,13Z,16Z,19Z)/20:4(5Z,8Z,11Z,14Z)); catalysed by Diacylglycerol O-acyltransferase 1 (DGAT1)

Linked pathways:
Glycolysis via Dihydroxyacetone phosphate

Proteins:
Glycerol-3-phosphate acyltransferase 1, mitochondrial (GPAM, Q9HCL2); Glycerol-3-phosphate dehydrogenase [NAD(+)], cytoplasmic (GPD1, P21695); 1-acyl-sn-glycerol-3-phosphate acyltransferase alpha (AGPAT1, Q99943); Diacylglycerol O-acyltransferase 1 (DGAT1, O75907); Phosphatidate phosphatase LPIN1 (LPIN1, Q14693)

Metabolites:
Arachidonyl-CoA; Coenzyme A; DG(22:0/22:6(4Z,7Z,10Z,13Z,16Z,19Z)/0:0); Dihydroxyacetone phosphate; Docosahexaenoyl-CoA; Docosanoyl-CoA; Glycerol 3-phosphate; Hydrogen Ion; LPA(22:0/0:0); NAD; NADH; PA(22:0/22:6(4Z,7Z,10Z,13Z,16Z,19Z)); Phosphate; TG(22:0/22:6(4Z,7Z,10Z,13Z,16Z,19Z)/20:4(5Z,8Z,11Z,14Z)); Water

References:
PMID 18238778, PMID 21873652, PMID 16214399, PMID 8944226, PMID 24549054, PMID 7772607, PMID 14702039, PMID 17974005